# Carbon metabolism - Acetobacter pasteurianus IFO 3283-07
KEGG pathway apu01200
Organism: Acetobacter pasteurianus IFO 3283-07 (Prokaryotes > Bacteria > Alphaproteobacteria > Acetobacter)
Genes are placed on KEGG's reference pathway by orthology. The organism may not use every step.
Class: Pathway map

Carbon metabolism is the most basic aspect of life. This map presents an overall view of central carbon metabolism, where the number of carbons is shown for each compound denoted by a circle, excluding a cofactor (CoA, CoM, THF, or THMPT) that is replaced by an asterisk. The map contains carbon utilization pathways of glycolysis (map00010), pentose phosphate pathway (map00030), and citrate cycle (map00020), and six known carbon fixation pathways (map00710 and map00720) as well as some pathways of methane metabolism (map00680). The six carbon fixation pathways are: (1) reductive pentose phosphate cycle (Calvin cycle) in plants and cyanobacteria that perform oxygenic photosynthesis, (2) reductive citrate cycle in photosynthetic green sulfur bacteria and some chemolithoautotrophs, (3) 3-hydroxypropionate bi-cycle in photosynthetic green nonsulfur bacteria, two variants of 4-hydroxybutyrate pathways in Crenarchaeota called (4) hydroxypropionate-hydroxybutyrate cycle and (5) dicarboxylate-hydroxybutyrate cycle, and (6) reductive acetyl-CoA pathway in methanogenic bacteria.

Pentose phosphate pathway (Pentose phosphate cycle) (module M00004, complete in this genome):
Step 1: beta-D-Glucose 6-phosphate => D-Glucono-1,5-lactone 6-phosphate. beta-D-Glucose 6-phosphate + NADP+ <=> D-Glucono-1,5-lactone 6-phosphate + NADPH + H+ (R02736, EC 1.1.1.363, 1.1.1.49). Catalysed by glucose-6-phosphate 1-dehydrogenase: APA07_18870. Alternatively: beta-D-Glucose 6-phosphate + NAD+ <=> D-Glucono-1,5-lactone 6-phosphate + NADH + H+ (R10907, EC 1.1.1.363). Catalysed by glucose-6-phosphate 1-dehydrogenase: APA07_18870.
Step 2: D-Glucono-1,5-lactone 6-phosphate => 6-Phospho-D-gluconate. D-Glucono-1,5-lactone 6-phosphate + H2O <=> 6-Phospho-D-gluconate (R02035, EC 3.1.1.31). Catalysed by 6-phosphogluconolactonase: APA07_23150; 6-phosphogluconolactonase: APA07_11250.
Step 3: 6-Phospho-D-gluconate => D-Ribulose 5-phosphate. 6-Phospho-D-gluconate + NADP+ <=> D-Ribulose 5-phosphate + CO2 + NADPH + H+ (R01528, EC 1.1.1.44). Catalysed by 6-phosphogluconate dehydrogenase: APA07_23130. Alternatively: 6-Phospho-D-gluconate + NAD+ <=> D-Ribulose 5-phosphate + CO2 + NADH + H+ (R10221, EC 1.1.1.343). Catalysed by 6-phosphogluconate dehydrogenase: APA07_23130.
Step 4: D-Ribulose 5-phosphate <=> D-Xylulose 5-phosphate (R01529, EC 5.1.3.1). Catalysed by ribulose-phosphate 3-epimerase: APA07_08750.
Step 5: From the product of step 3: D-Ribulose 5-phosphate <=> D-Ribose 5-phosphate. D-Ribose 5-phosphate <=> D-Ribulose 5-phosphate (R01056, EC 5.3.1.6). Catalysed by ribose 5-phosphate isomerase A: APA07_23160.
Step 6: D-Ribose 5-phosphate + D-Xylulose 5-phosphate <=> Sedoheptulose 7-phosphate + D-Glyceraldehyde 3-phosphate. Sedoheptulose 7-phosphate + D-Glyceraldehyde 3-phosphate <=> D-Ribose 5-phosphate + D-Xylulose 5-phosphate (R01641, EC 2.2.1.1). Catalysed by transketolase: APA07_00390, APA07_23110.
Step 7: Sedoheptulose 7-phosphate + D-Glyceraldehyde 3-phosphate <=> D-Erythrose 4-phosphate + D-Fructose 6-phosphate (R08575, EC 2.2.1.2). Catalysed by transaldolase / glucose-6-phosphate isomerase: APA07_23120.
Step 8: D-Erythrose 4-phosphate + D-Xylulose 5-phosphate <=> D-Fructose 6-phosphate + D-Glyceraldehyde 3-phosphate. D-Fructose 6-phosphate + D-Glyceraldehyde 3-phosphate <=> D-Erythrose 4-phosphate + D-Xylulose 5-phosphate (R01067, EC 2.2.1.1). Catalysed by transketolase: APA07_00390, APA07_23110.
Step 9: D-Fructose 6-phosphate <=> alpha-D-Glucose 6-phosphate. alpha-D-Glucose 6-phosphate <=> D-Fructose 6-phosphate (R13199, EC 5.3.1.9). Catalysed by transaldolase / glucose-6-phosphate isomerase: APA07_23120.
Step 10: alpha-D-Glucose 6-phosphate <=> beta-D-Glucose 6-phosphate (R02739, EC 5.3.1.9). Catalysed by transaldolase / glucose-6-phosphate isomerase: APA07_23120.

Citrate cycle (TCA cycle, Krebs cycle) (module M00009, complete in this genome):
Step 1: Acetyl-CoA + Oxaloacetate <=> Citrate. Citrate + CoA <=> Acetyl-CoA + H2O + Oxaloacetate (R00351, EC 2.3.3.1, 2.3.3.5). Catalysed by citrate synthase: APA07_10670; 2-methylcitrate synthase: APA07_03600.
Step 2: Citrate => Isocitrate. Citrate <=> cis-Aconitate + H2O (R01325, EC 4.2.1.3). Catalysed by aconitate hydratase: APA07_25120. Then: Isocitrate <=> cis-Aconitate + H2O (R01900, EC 4.2.1.3). Catalysed by aconitate hydratase: APA07_25120. Alternatively: Citrate <=> Isocitrate (R01324, EC 4.2.1.3). Catalysed by aconitate hydratase: APA07_25120.
Step 3: Isocitrate => 2-Oxoglutarate. Isocitrate + NADP+ <=> Oxalosuccinate + NADPH + H+ (R01899, EC 1.1.1.42). Catalysed by isocitrate dehydrogenase: APA07_06250. Then: Oxalosuccinate <=> 2-Oxoglutarate + CO2 (R00268, EC 1.1.1.42). Catalysed by isocitrate dehydrogenase: APA07_06250. Alternatively: Isocitrate + NADP+ <=> 2-Oxoglutarate + CO2 + NADPH + H+ (R00267, EC 1.1.1.42). Catalysed by isocitrate dehydrogenase: APA07_06250. Alternatively: Isocitrate + NAD+ <=> 2-Oxoglutarate + CO2 + NADH + H+ (R00709, EC 1.1.1.41). Catalysed by isocitrate dehydrogenase (NAD+): APA07_10420.
Step 4: 2-Oxoglutarate + Enzyme N6-(lipoyl)lysine => [Dihydrolipoyllysine-residue succinyltransferase] S-succinyldihydrolipoyllysine. 2-Oxoglutarate + Thiamin diphosphate <=> 3-Carboxy-1-hydroxypropyl-ThPP + CO2 (R00621, EC 1.2.4.2). Catalysed by 2-oxoglutarate dehydrogenase E1 component: APA07_07660. Then: 3-Carboxy-1-hydroxypropyl-ThPP + Enzyme N6-(lipoyl)lysine <=> [Dihydrolipoyllysine-residue succinyltransferase] S-succinyldihydrolipoyllysine + Thiamin diphosphate (R03316, EC 1.2.4.2). Catalysed by 2-oxoglutarate dehydrogenase E1 component: APA07_07660. Alternatively: 2-Oxoglutarate + Enzyme N6-(lipoyl)lysine <=> [Dihydrolipoyllysine-residue succinyltransferase] S-succinyldihydrolipoyllysine + CO2 (R01700, EC 1.2.4.2). Catalysed by 2-oxoglutarate dehydrogenase E1 component: APA07_07660.
Step 5: [Dihydrolipoyllysine-residue succinyltransferase] S-succinyldihydrolipoyllysine => Succinyl-CoA + Enzyme N6-(dihydrolipoyl)lysine. Succinyl-CoA + Enzyme N6-(dihydrolipoyl)lysine <=> CoA + [Dihydrolipoyllysine-residue succinyltransferase] S-succinyldihydrolipoyllysine (R02570, EC 2.3.1.61). Catalysed by 2-oxoglutarate dehydrogenase E2 component (dihydrolipoamide succinyltransferase): APA07_07670.
Step 6: Enzyme N6-(dihydrolipoyl)lysine => Enzyme N6-(lipoyl)lysine. Enzyme N6-(dihydrolipoyl)lysine + NAD+ <=> Enzyme N6-(lipoyl)lysine + NADH + H+ (R07618, EC 1.8.1.4). Catalysed by dihydrolipoyl dehydrogenase: APA07_07680, APA07_12150.
Step 7: Succinyl-CoA <=> Succinate. Succinyl-CoA + Acetate <=> Acetyl-CoA + Succinate (R10343, EC 2.8.3.18). Catalysed by succinyl-CoA:acetate CoA-transferase: APA07_10710.
Step 8: Succinate <=> Fumarate. Quinone + Succinate <=> Hydroquinone + Fumarate (R02164, EC 1.3.5.1). Catalysed by succinate dehydrogenase flavoprotein subunit: APA07_00330; succinate dehydrogenase iron-sulfur subunit: APA07_00340; succinate dehydrogenase cytochrome b subunit: APA07_00310; succinate dehydrogenase membrane anchor subunit: APA07_00320.
Step 9: Fumarate <=> (S)-Malate. (S)-Malate <=> Fumarate + H2O (R01082, EC 4.2.1.2). Catalysed by fumarate hydratase, class I: APA07_24940; fumarate hydratase, class II: APA07_14580.
Step 10: (S)-Malate => Oxaloacetate. (S)-Malate + Quinone <=> Oxaloacetate + Hydroquinone (R00361, EC 1.1.5.4). Catalysed by malate dehydrogenase (quinone): APA07_11550.

Glycolysis, core module involving three-carbon compounds (module M00002, complete in this genome):
Step 1: Glycerone phosphate <=> D-Glyceraldehyde 3-phosphate. D-Glyceraldehyde 3-phosphate <=> Glycerone phosphate (R01015, EC 5.3.1.1). Catalysed by triosephosphate isomerase (TIM): APA07_12250.
Step 2: D-Glyceraldehyde 3-phosphate <=> 3-Phospho-D-glyceroyl phosphate. D-Glyceraldehyde 3-phosphate + Orthophosphate + NAD+ <=> 3-Phospho-D-glyceroyl phosphate + NADH + H+ (R01061, EC 1.2.1.12). Catalysed by glyceraldehyde 3-phosphate dehydrogenase (phosphorylating): APA07_00380.
Step 3: 3-Phospho-D-glyceroyl phosphate <=> 3-Phospho-D-glycerate. ATP + 3-Phospho-D-glycerate <=> ADP + 3-Phospho-D-glyceroyl phosphate (R01512, EC 2.7.2.3). Catalysed by phosphoglycerate kinase: APA07_00370.
Step 4: 3-Phospho-D-glycerate <=> 2-Phospho-D-glycerate. 2-Phospho-D-glycerate <=> 3-Phospho-D-glycerate (R01518, EC 5.4.2.12). Catalysed by 2,3-bisphosphoglycerate-independent phosphoglycerate mutase: APA07_09840.
Step 5: 2-Phospho-D-glycerate <=> Phosphoenolpyruvate. 2-Phospho-D-glycerate <=> Phosphoenolpyruvate + H2O (R00658, EC 4.2.1.11). Catalysed by enolase 1/2/3: APA07_10980.
Step 6: Phosphoenolpyruvate => Pyruvate. ATP + Pyruvate <=> ADP + Phosphoenolpyruvate (R00200, EC 2.7.1.40). Catalysed by pyruvate kinase: APA07_06160.

Methylcitrate cycle (module M00982, complete in this genome):
Step 1: Oxaloacetate + Propanoyl-CoA <=> 2-Methylcitrate. 2-Methylcitrate + CoA <=> Propanoyl-CoA + Oxaloacetate + H2O (R00931, EC 2.3.3.5). Catalysed by 2-methylcitrate synthase: APA07_03600.
Step 2: 2-Methylcitrate => 2-Methyl-trans-aconitate. Reaction R11263. No gene is listed for this step.
Step 3: 2-Methyl-trans-aconitate => (Z)-But-2-ene-1,2,3-tricarboxylate. Reaction R11264. No gene is listed for this step.
- Alternative to steps 2-3: 2-Methylcitrate => (Z)-But-2-ene-1,2,3-tricarboxylate. 2-Methylcitrate <=> (Z)-But-2-ene-1,2,3-tricarboxylate + H2O (R04424, EC 4.2.1.79). Catalysed by 2-methylcitrate dehydratase: APA07_03590.
Step 4: (Z)-But-2-ene-1,2,3-tricarboxylate <=> (2S,3R)-3-Hydroxybutane-1,2,3-tricarboxylate. (2S,3R)-3-Hydroxybutane-1,2,3-tricarboxylate <=> (Z)-But-2-ene-1,2,3-tricarboxylate + H2O (R04425, EC 4.2.1.99). Catalysed by aconitate hydratase A / 2-methylisocitrate dehydratase: APA07_25120.
Step 5: (2S,3R)-3-Hydroxybutane-1,2,3-tricarboxylate <=> Succinate. (2S,3R)-3-Hydroxybutane-1,2,3-tricarboxylate <=> Pyruvate + Succinate (R00409, EC 4.1.3.30). Catalysed by methylisocitrate lyase: APA07_03610.
Step 6: Succinate <=> Fumarate. Reaction R02164 (APA07_00330, APA07_00340, APA07_00310, APA07_00320), as in step 8 of module M00009.
Step 7: Fumarate <=> (S)-Malate. Reaction R01082 (APA07_24940, APA07_14580), as in step 9 of module M00009.
Step 8: (S)-Malate => Oxaloacetate. Reaction R00361 (APA07_11550), as in step 10 of module M00009.

Glycine cleavage system (module M00621, complete in this genome):
Step 1: Glycine + Lipoylprotein <=> [Protein]-S8-aminomethyldihydrolipoyllysine + CO2 (R03425, EC 1.4.4.2). Catalysed by glycine cleavage system P protein (glycine dehydrogenase): APA07_24220.
Step 2: [Protein]-S8-aminomethyldihydrolipoyllysine + Tetrahydrofolate <=> Dihydrolipoylprotein + 5,10-Methylenetetrahydrofolate + Ammonia (R04125, EC 2.1.2.10). Catalysed by glycine cleavage system T protein (aminomethyltransferase): APA07_24240.
Step 3: Dihydrolipoylprotein => Lipoylprotein. Dihydrolipoylprotein + NAD+ <=> Lipoylprotein + NADH + H+ (R03815, EC 1.8.1.4). Catalysed by dihydrolipoyl dehydrogenase: APA07_07680, APA07_12150.
Step 4: From the substrate of step 2: Glycine + Tetrahydrofolate => Ammonia + 5,10-Methylenetetrahydrofolate. Glycine + Tetrahydrofolate + NAD+ <=> 5,10-Methylenetetrahydrofolate + Ammonia + CO2 + NADH + H+ (R01221, EC 1.4.1.27). Catalysed by glycine cleavage system P protein (glycine dehydrogenase): APA07_24220; dihydrolipoyl dehydrogenase: APA07_07680, APA07_12150; glycine cleavage system T protein (aminomethyltransferase): APA07_24240; glycine cleavage system H protein: APA07_24230.

Serine biosynthesis, glycerate-3P => serine (module M00020, complete in this genome):
Step 1: 3-Phospho-D-glycerate => 3-Phosphonooxypyruvate. 3-Phospho-D-glycerate + NAD+ <=> 3-Phosphonooxypyruvate + NADH + H+ (R01513, EC 1.1.1.95). Catalysed by D-3-phosphoglycerate dehydrogenase / 2-oxoglutarate reductase: APA07_11910.
Step 2: 3-Phosphonooxypyruvate => O-Phospho-L-serine. O-Phospho-L-serine + 2-Oxoglutarate <=> 3-Phosphonooxypyruvate + L-Glutamate (R04173, EC 2.6.1.52). Catalysed by phosphoserine aminotransferase: APA07_00230.
Step 3: O-Phospho-L-serine => L-Serine. O-Phospho-L-serine + H2O <=> L-Serine + Orthophosphate (R00582, EC 3.1.3.3). Catalysed by phosphoserine phosphatase: APA07_19290.

Pyruvate oxidation, pyruvate => acetyl-CoA (module M00307, complete in this genome):
Step 1: Pyruvate + Thiamin diphosphate => 2-(alpha-Hydroxyethyl)thiamine diphosphate. Pyruvate + Thiamin diphosphate <=> 2-(alpha-Hydroxyethyl)thiamine diphosphate + CO2 (R00014, EC 1.2.4.1). Catalysed by pyruvate dehydrogenase E1 component subunit alpha: APA07_12180; pyruvate dehydrogenase E1 component subunit beta: APA07_12170.
Step 2: 2-(alpha-Hydroxyethyl)thiamine diphosphate + Enzyme N6-(lipoyl)lysine <=> [Dihydrolipoyllysine-residue acetyltransferase] S-acetyldihydrolipoyllysine + Thiamin diphosphate (R03270, EC 1.2.4.1). Catalysed by pyruvate dehydrogenase E1 component subunit alpha: APA07_12180; pyruvate dehydrogenase E1 component subunit beta: APA07_12170.
Step 3: [Dihydrolipoyllysine-residue acetyltransferase] S-acetyldihydrolipoyllysine => Acetyl-CoA + Enzyme N6-(dihydrolipoyl)lysine. Acetyl-CoA + Enzyme N6-(dihydrolipoyl)lysine <=> CoA + [Dihydrolipoyllysine-residue acetyltransferase] S-acetyldihydrolipoyllysine (R02569, EC 2.3.1.12). Catalysed by pyruvate dehydrogenase E2 component (dihydrolipoyllysine-residue acetyltransferase): APA07_05960, APA07_12160.
- Alternative to steps 1-3: Pyruvate => Acetyl-CoA. Pyruvate + CoA + NAD+ <=> Acetyl-CoA + CO2 + NADH + H+ (R00209, EC 1.2.1.104). Catalysed by pyruvate dehydrogenase E1 component subunit alpha: APA07_12180; pyruvate dehydrogenase E1 component subunit beta: APA07_12170; dihydrolipoyl dehydrogenase: APA07_07680, APA07_12150; pyruvate dehydrogenase E2 component (dihydrolipoyllysine-residue acetyltransferase): APA07_05960, APA07_12160. Alternatively: 2 Reduced ferredoxin + Acetyl-CoA + CO2 + 2 H+ <=> 2 Oxidized ferredoxin + Pyruvate + CoA (R01196, EC 1.2.7.1). Catalysed by pyruvate-ferredoxin/flavodoxin oxidoreductase: APA07_14730. Alternatively: Pyruvate + CoA + Oxidized flavodoxin <=> Acetyl-CoA + CO2 + Reduced flavodoxin (R10866, EC 1.2.8.1). Catalysed by pyruvate-ferredoxin/flavodoxin oxidoreductase: APA07_14730.
Step 4: Enzyme N6-(dihydrolipoyl)lysine => Enzyme N6-(lipoyl)lysine. Reaction R07618 (APA07_07680, APA07_12150), as in step 6 of module M00009.

Cysteine biosynthesis, serine => cysteine (module M00021, complete in this genome):
Step 1: L-Serine => O-Acetyl-L-serine. L-Serine + Acetyl-CoA <=> O-Acetyl-L-serine + CoA (R00586, EC 2.3.1.30). Catalysed by serine O-acetyltransferase: APA07_17720.
Step 2: O-Acetyl-L-serine + Hydrogen sulfide => L-Cysteine. O-Acetyl-L-serine + Hydrogen sulfide <=> L-Cysteine + Acetate (R00897, EC 2.5.1.47). Catalysed by cysteine synthase: APA07_07480, APA07_22700.

Phosphate acetyltransferase-acetate kinase pathway, acetyl-CoA => acetate (module M00579, complete in this genome):
Step 1: Acetyl-CoA <=> Acetyl phosphate. Acetyl-CoA + Orthophosphate <=> CoA + Acetyl phosphate (R00230, EC 2.3.1.8). Catalysed by phosphate acetyltransferase: APA07_14710.
Step 2: Acetyl phosphate <=> Acetate. ATP + Acetate <=> ADP + Acetyl phosphate (R00315, EC 2.7.2.1). Catalysed by acetate kinase: APA07_14700.

CAM (Crassulacean acid metabolism), light (module M00169, complete in this genome):
Step 1: (S)-Malate <=> Pyruvate + CO2. (S)-Malate + NADP+ <=> Pyruvate + CO2 + NADPH + H+ (R00216, EC 1.1.1.40). Catalysed by malate dehydrogenase (oxaloacetate-decarboxylating)(NADP+): APA07_01110.
Step 2: Pyruvate => Phosphoenolpyruvate. ATP + Pyruvate + Orthophosphate <=> AMP + Phosphoenolpyruvate + Diphosphate (R00206, EC 2.7.9.1). Catalysed by pyruvate, orthophosphate dikinase: APA07_19100.

Reductive pentose phosphate cycle (Calvin cycle) (module M00165, partly present):
Step 1: CO2 + D-Ribulose 1,5-bisphosphate => 3-Phospho-D-glycerate. Reaction R00024. No gene is listed for this step.
Step 2: 3-Phospho-D-glycerate <=> 3-Phospho-D-glyceroyl phosphate. Reaction R01512 (APA07_00370), as in step 3 of module M00002.
Step 3: 3-Phospho-D-glyceroyl phosphate <=> D-Glyceraldehyde 3-phosphate. Reaction R01061 (APA07_00380), as in step 2 of module M00002.
Step 4: D-Glyceraldehyde 3-phosphate <=> Glycerone phosphate. Reaction R01015 (APA07_12250), as in step 1 of module M00002.
Step 5: D-Glyceraldehyde 3-phosphate + Glycerone phosphate <=> D-Fructose 1,6-bisphosphate. D-Fructose 1,6-bisphosphate <=> Glycerone phosphate + D-Glyceraldehyde 3-phosphate (R01068, EC 4.1.2.13). Catalysed by fructose-bisphosphate aldolase, class I: APA07_02600.
Step 6: D-Fructose 1,6-bisphosphate => D-Fructose 6-phosphate. D-Fructose 1,6-bisphosphate + H2O <=> D-Fructose 6-phosphate + Orthophosphate (R00762, EC 3.1.3.11). Catalysed by fructose-1,6-bisphosphatase II / sedoheptulose-1,7-bisphosphatase: APA07_21350.
Step 7: D-Fructose 6-phosphate + D-Glyceraldehyde 3-phosphate <=> D-Erythrose 4-phosphate + D-Xylulose 5-phosphate. Reaction R01067 (APA07_00390, APA07_23110), as in step 8 of module M00004.
Step 8: D-Erythrose 4-phosphate + Glycerone phosphate => Sedoheptulose 1,7-bisphosphate. Sedoheptulose 1,7-bisphosphate <=> Glycerone phosphate + D-Erythrose 4-phosphate (R01829, EC 4.1.2.13). Catalysed by fructose-bisphosphate aldolase, class I: APA07_02600.
Step 9: From the product of step 7: D-Erythrose 4-phosphate + D-Fructose 6-phosphate <=> Sedoheptulose 7-phosphate + D-Glyceraldehyde 3-phosphate. Reaction R08575 (APA07_23120), as in step 7 of module M00004.
Step 10: From the product of step 8: Sedoheptulose 1,7-bisphosphate => Sedoheptulose 7-phosphate. Sedoheptulose 1,7-bisphosphate + H2O <=> Sedoheptulose 7-phosphate + Orthophosphate (R01845, EC 3.1.3.11, 3.1.3.37). Catalysed by fructose-1,6-bisphosphatase II / sedoheptulose-1,7-bisphosphatase: APA07_21350.
Step 11: Sedoheptulose 7-phosphate + D-Glyceraldehyde 3-phosphate <=> D-Ribose 5-phosphate + D-Xylulose 5-phosphate. Reaction R01641 (APA07_00390, APA07_23110), as in step 6 of module M00004.
Step 12: D-Ribose 5-phosphate <=> D-Ribulose 5-phosphate. Reaction R01056 (APA07_23160), as in step 5 of module M00004.
Step 13: From the product of step 11: D-Xylulose 5-phosphate <=> D-Ribulose 5-phosphate. Reaction R01529 (APA07_08750), as in step 4 of module M00004.
Step 14: D-Ribulose 5-phosphate => D-Ribulose 1,5-bisphosphate. Reaction R01523. No gene is listed for this step.

Further reactions:
- Acetyl-CoA => Malonyl-CoA. ATP + Acetyl-CoA + HCO3- <=> ADP + Orthophosphate + Malonyl-CoA (R00742, EC 6.4.1.2). Catalysed by acetyl-CoA carboxylase, biotin carboxylase subunit: APA07_20730, APA07_25210; acetyl-CoA carboxylase carboxyl transferase subunit alpha: APA07_07900; acetyl-CoA carboxylase carboxyl transferase subunit beta: APA07_26080; acetyl-CoA carboxylase biotin carboxyl carrier protein: APA07_20720, APA07_20740, APA07_25200.
- Phosphoenolpyruvate => Oxaloacetate. Orthophosphate + Oxaloacetate <=> H2O + Phosphoenolpyruvate + CO2 (R00345, EC 4.1.1.31). Catalysed by phosphoenolpyruvate carboxylase: APA07_16650.
- Hydrogen peroxide => Oxygen. 2 Hydrogen peroxide <=> Oxygen + 2 H2O (R00009, EC 1.11.1.6). Catalysed by catalase: APA07_13180.
- Glycine => L-Serine. 5,10-Methylenetetrahydrofolate + Glycine + H2O <=> Tetrahydrofolate + L-Serine (R00945, EC 2.1.2.1). Catalysed by glycine hydroxymethyltransferase: APA07_19360.
- D-Glycerate => 2-Phospho-D-glycerate. D-Glycerate + ATP <=> 2-Phospho-D-glycerate + ADP (R08572, EC 2.7.1.165). Catalysed by glycerate 2-kinase: APA07_00840, APA07_05700.
- Acetate => Acetyl-CoA. ATP + Acetate + CoA <=> AMP + Diphosphate + Acetyl-CoA (R00235, EC 6.2.1.1). Catalysed by acetyl-CoA synthetase: APA07_03620, APA07_07080.
- 10-Formyltetrahydrofolate => 5,10-Methenyltetrahydrofolate. 5,10-Methenyltetrahydrofolate + H2O <=> 10-Formyltetrahydrofolate + H+ (R01655, EC 3.5.4.9). Catalysed by methylenetetrahydrofolate dehydrogenase (NADP+) / methenyltetrahydrofolate cyclohydrolase: APA07_02250.
- 5,10-Methenyltetrahydrofolate => 5,10-Methylenetetrahydrofolate. 5,10-Methylenetetrahydrofolate + NADP+ <=> 5,10-Methenyltetrahydrofolate + NADPH (R01220, EC 1.5.1.5). Catalysed by methylenetetrahydrofolate dehydrogenase (NADP+) / methenyltetrahydrofolate cyclohydrolase: APA07_02250.
- 3-Oxopropanoate => Acetyl-CoA. 3-Oxopropanoate + CoA + NAD+ <=> Acetyl-CoA + CO2 + NADH + H+ (R00705, EC 1.2.1.18, 1.2.1.27). Catalysed by malonate-semialdehyde dehydrogenase (acetylating) / methylmalonate-semialdehyde dehydrogenase: APA07_13920.
- 3-Oxopropanoate => Acetyl-CoA. 3-Oxopropanoate + CoA + NADP+ <=> Acetyl-CoA + CO2 + NADPH + H+ (R00706, EC 1.2.1.18). Catalysed by malonate-semialdehyde dehydrogenase (acetylating) / methylmalonate-semialdehyde dehydrogenase: APA07_13920.
- D-Ribose 5-phosphate <=> 5-Phospho-alpha-D-ribose 1-diphosphate. ATP + D-Ribose 5-phosphate <=> AMP + 5-Phospho-alpha-D-ribose 1-diphosphate (R01049, EC 2.7.6.1). Catalysed by ribose-phosphate pyrophosphokinase: APA07_04120.
- 2-Oxoglutarate => Succinyl-CoA. 2-Oxoglutarate + CoA + NAD+ <=> Succinyl-CoA + CO2 + NADH + H+ (R08549, EC 1.2.1.105). Catalysed by 2-oxoglutarate dehydrogenase E1 component: APA07_07660; dihydrolipoyl dehydrogenase: APA07_07680, APA07_12150; 2-oxoglutarate dehydrogenase E2 component (dihydrolipoamide succinyltransferase): APA07_07670.
- alpha-D-Glucose 6-phosphate <=> beta-D-Fructose 6-phosphate (R02740, EC 5.3.1.9). Catalysed by transaldolase / glucose-6-phosphate isomerase: APA07_23120.
- L-Serine => Ammonia + Pyruvate. L-Serine <=> Pyruvate + Ammonia (R00220, EC 4.3.1.19). Catalysed by threonine dehydratase: APA07_09850.
- Formate => CO2. Formate + NAD+ <=> H+ + CO2 + NADH (R00519, EC 1.17.1.9). Catalysed by formate dehydrogenase major subunit: APA07_14860; formate dehydrogenase iron-sulfur subunit: APA07_14850; formate dehydrogenase subunit gamma: APA07_14840.
- D-Gluconic acid => 6-Phospho-D-gluconate. ATP + D-Gluconic acid <=> ADP + 6-Phospho-D-gluconate (R01737, EC 2.7.1.12). Catalysed by gluconokinase: APA07_23170.
- Formaldehyde => Formate. S-Formylglutathione + H2O <=> Formate + Glutathione (R00527, EC 3.1.2.12). Catalysed by S-formylglutathione hydrolase: APA07_10150.
- Formaldehyde => Formate. S-(Hydroxymethyl)glutathione + NAD+ <=> S-Formylglutathione + NADH + H+ (R06983, EC 1.1.1.284). Catalysed by S-(hydroxymethyl)glutathione dehydrogenase / alcohol dehydrogenase: APA07_12700.
- Formamide => Formate + Ammonia. Formamide + H2O <=> Formate + Ammonia (R00524, EC 3.5.1.49). Catalysed by formamidase: APA07_01550.
- D-Glucono-1,5-lactone => D-Gluconic acid. D-Glucono-1,5-lactone + H2O <=> D-Gluconic acid (R01519, EC 3.1.1.17). Catalysed by gluconolactonase: APA07_06170.

Modules complete in this genome:
- Serine biosynthesis, glycerate-3P => serine (M00020)
- Cysteine biosynthesis, serine => cysteine (M00021)
- Citrate cycle, first carbon oxidation, oxaloacetate => 2-oxoglutarate (M00010)
- Citrate cycle, second carbon oxidation, 2-oxoglutarate => oxaloacetate (M00011)
- Glycolysis, core module involving three-carbon compounds (M00002)
- Pentose phosphate pathway (Pentose phosphate cycle) (M00004)
- PRPP biosynthesis, ribose-5P => PRPP (M00005)
- Pentose phosphate pathway, oxidative phase, glucose-6P => ribulose-5P (M00006)
- Pentose phosphate pathway, non-oxidative phase, fructose-6P => ribose-5P (M00007)
- Citrate cycle (TCA cycle, Krebs cycle) (M00009)
- Glycine cleavage system (M00621)
- Phosphate acetyltransferase-acetate kinase pathway, acetyl-CoA => acetate (M00579)
- Pyruvate oxidation, pyruvate => acetyl-CoA (M00307)
- CAM (Crassulacean acid metabolism), light (M00169)
- Methylcitrate cycle (M00982)
